One subsystem of Path2Models BMID000000142329, a genome-scale metabolic model of Chlamydia trachomatis L2b/8200/07: 15 reactions and 18 genes.
The model assigns no subsystems; reactions are grouped by the KEGG pathway of their KEGG reaction, so a group may be only a fragment of its pathway. Arrows are two-way because the pipeline did not curate directions.

1. 1-Deoxy-D-xylulose-5-phosphate pyruvate-lyase (carboxylating), EC 2.2.1.7
   H(+) + pyruvate + D-glyceraldehyde 3-phosphate <-> CO(2) + 1-deoxy-D-xylulose 5-phosphate(2-)  (intracellular)
   Genes: L2B8200_00341 or MetaCyc_GJU4_350_MONOMER

2. 1-Deoxy-D-xylulose-5-phosphate isomeroreductase, EC 1.1.1.267
   H(+) + NADPH + 1-deoxy-D-xylulose 5-phosphate(2-) <-> 2-C-methyl-D-erythritol 4-phosphate(2-) + NADP(+)  (intracellular)
   Genes: L2B8200_00074 or MetaCyc_GJU4_75_MONOMER

3. CTP: 2-C-Methyl-D-erythritol 4-phosphate cytidylyltransferase, EC 2.7.7.60
   H(+) + diphosphate(3-) + 4-CDP-2-C-methyl-D-erythritol(2-) <-> H(+) + 2-C-methyl-D-erythritol 4-phosphate(2-) + CTP(3-)  (intracellular)
   Genes: L2B8200_00481 or MetaCyc_GJU4_490_MONOMER

4. dimethyallyl diphosphate:NADP+ oxidoreductase, EC 1.17.1.2
   Dimethylallyl diphosphate + H2O + NADP(+) <-> H(+) + NADPH + 1-hydroxy-2-methyl-2-(E)-butenyl 4-diphosphate  (intracellular)
   Genes: L2B8200_00916 or MetaCyc_GJU4_916_MONOMER

5. (E)-4-hydroxy-3-methylbut-2-en-1-yl-diphosphate:oxidized ferredoxin oxidoreductase (hydrating), EC 1.17.7.1
   H(+) + 2-C-methyl-D-erythritol 2,4-cyclic diphosphate(2-) + 2 reduced ferredoxin <-> 2 oxidized ferredoxin + H2O + 1-hydroxy-2-methyl-2-(E)-butenyl 4-diphosphate  (intracellular)
   Genes: L2B8200_00059 or MetaCyc_GJU4_60_MONOMER

6. R08210, EC 1.17.1.2
   Dimethylallyl diphosphate + H2O + NAD(+) <-> H(+) + NADH(2-) + 1-hydroxy-2-methyl-2-(E)-butenyl 4-diphosphate  (intracellular)
   Genes: L2B8200_00916

7. isopentenyl-diphosphate:NAD(P)+ oxidoreductase, EC 1.17.1.2
   H2O + NADP(+) + Isopentenyl diphosphate <-> H(+) + NADPH + 1-hydroxy-2-methyl-2-(E)-butenyl 4-diphosphate  (intracellular)
   Genes: L2B8200_00916 or MetaCyc_GJU4_916_MONOMER

8. isopentenyl-diphosphate:NAD+ oxidoreductase, EC 1.17.1.2
   H2O + NAD(+) + Isopentenyl diphosphate <-> H(+) + NADH(2-) + 1-hydroxy-2-methyl-2-(E)-butenyl 4-diphosphate  (intracellular)
   Genes: L2B8200_00916

9. ATP:4-(Cytidine 5'-diphospho)-2-C-methyl-D-erythritol 2-phosphotransferase, EC 2.7.1.148
   H(+) + 4-CDP-2-C-methyl-D-erythritol 2-phosphate + ADP <-> 4-CDP-2-C-methyl-D-erythritol(2-) + ATP  (intracellular)
   Genes: L2B8200_00853 or MetaCyc_GJU4_855_MONOMER

10. 2-Phospho-4-(cytidine 5'-diphospho)-2-C-methyl-D-erythritol CMP-lyase (cyclizing), EC 4.6.1.12
   4-CDP-2-C-methyl-D-erythritol 2-phosphate <-> 2-C-methyl-D-erythritol 2,4-cyclic diphosphate(2-) + CMP  (intracellular)
   Genes: L2B8200_00452 or MetaCyc_GJU4_460_MONOMER

11. Isopentenyl-diphosphate delta3-delta2-isomerase, EC 5.3.3.2
   Dimethylallyl diphosphate <-> Isopentenyl diphosphate  (intracellular)

12. GPPSYN-RXN, EC 2.5.1.1, 2.5.1.10, 2.5.1.29
   Dimethylallyl diphosphate + Isopentenyl diphosphate <-> Geranyl diphosphate + diphosphate(3-)  (intracellular)
   Genes: L2B8200_00658 or MetaCyc_GJU4_661_MONOMER

13. Geranyl-diphosphate:isopentenyl-diphosphate geranyltrans-transferase, EC 2.5.1.1, 2.5.1.10, 2.5.1.29
   Geranyl diphosphate + Isopentenyl diphosphate <-> diphosphate(3-) + Farnesyl diphosphate  (intracellular)
   Genes: L2B8200_00658

14. (2E,6E)-farnesyl-diphosphate:isopentenyl-diphosphate cistransferase (adding 8 isopentenyl units), EC 2.5.1.31
   Farnesyl diphosphate + 8 Isopentenyl diphosphate <-> 8 diphosphate(3-) + Undecaprenyl diphosphate  (intracellular)
   Genes: L2B8200_00469 or MetaCyc_GJU4_477_MONOMER

15. trans,trans-Farnesyl-diphosphate:isopentenyl-diphosphate farnesyltranstransferase, EC 2.5.1.29
   Farnesyl diphosphate + Isopentenyl diphosphate <-> diphosphate(3-) + Geranylgeranyl diphosphate  (intracellular)
   Genes: L2B8200_00658

Genes: L2B8200_00341, MetaCyc_GJU4_350_MONOMER, L2B8200_00074, MetaCyc_GJU4_75_MONOMER, L2B8200_00481, MetaCyc_GJU4_490_MONOMER, L2B8200_00853, MetaCyc_GJU4_855_MONOMER, L2B8200_00452, MetaCyc_GJU4_460_MONOMER, L2B8200_00059, MetaCyc_GJU4_60_MONOMER, L2B8200_00916, MetaCyc_GJU4_916_MONOMER, L2B8200_00658, MetaCyc_GJU4_661_MONOMER, L2B8200_00469, MetaCyc_GJU4_477_MONOMER

Subsystem: Terpenoid backbone biosynthesis